A KEGG organism pathway
Organism: Exiguobacterium sp. Helios (Prokaryotes > Bacteria > Bacilli > Exiguobacterium)
Derived from the reference map by orthology, which does not show that the pathway is active here.
Only part of this genome's gene assignments is listed here.

Reaction sequence 1:
1. D-Ribulose 5-phosphate + Formaldehyde <=> D-arabino-Hex-3-ulose 6-phosphate (R05338, EC 4.1.2.43). Catalysed by 3-hexulose-6-phosphate synthase: hxlA (HNY42_13610).
2. D-arabino-Hex-3-ulose 6-phosphate <=> D-Fructose 6-phosphate (R05339, EC 5.3.1.27). Catalysed by 6-phospho-3-hexuloisomerase: hxlB (HNY42_13605).
3. D-Fructose 6-phosphate <=> D-Fructose 1,6-bisphosphate. ATP + D-Fructose 6-phosphate <=> ADP + D-Fructose 1,6-bisphosphate (R00756, EC 2.7.1.11). Catalysed by 6-phosphofructokinase 1: pfkA (HNY42_12830).
4. D-Fructose 1,6-bisphosphate <=> D-Glyceraldehyde 3-phosphate. D-Fructose 1,6-bisphosphate <=> Glycerone phosphate + D-Glyceraldehyde 3-phosphate (R01068, EC 4.1.2.13). Catalysed by fructose-bisphosphate aldolase, class II: fba (HNY42_15335).

Reaction sequence 2 (genes listed for only part of it):
1. D-Fructose 6-phosphate + D-Glyceraldehyde 3-phosphate <=> D-Erythrose 4-phosphate + D-Xylulose 5-phosphate (R01067, EC 2.2.1.1). Catalysed by transketolase: tkt (HNY42_07055).
2. D-Erythrose 4-phosphate + D-Fructose 6-phosphate <=> Sedoheptulose 7-phosphate + D-Glyceraldehyde 3-phosphate. Sedoheptulose 7-phosphate + D-Glyceraldehyde 3-phosphate <=> D-Erythrose 4-phosphate + D-Fructose 6-phosphate (R08575, EC 2.2.1.2). Catalysed by transaldolase: fsa (HNY42_15330).
3. Sedoheptulose 7-phosphate + D-Glyceraldehyde 3-phosphate <=> D-Ribose 5-phosphate + D-Xylulose 5-phosphate (R01641, EC 2.2.1.1). Catalysed by transketolase: tkt.
4. D-Xylulose 5-phosphate <=> D-Ribulose 5-phosphate. Reaction R01529.
5. D-Ribulose 5-phosphate <=> D-Ribose 5-phosphate. D-Ribose 5-phosphate <=> D-Ribulose 5-phosphate (R01056, EC 5.3.1.6). Catalysed by ribose 5-phosphate isomerase A: rpiA (HNY42_07385); ribose 5-phosphate isomerase B: rpiB (HNY42_15160).

Reaction sequence 3 (genes listed for only part of it):
1. Acetyl-CoA <=> Pyruvate. 2 Reduced ferredoxin + Acetyl-CoA + CO2 + 2 H+ <=> 2 Oxidized ferredoxin + Pyruvate + CoA (R01196, EC 1.2.7.11). Catalysed by 2-oxoglutarate/2-oxoacid ferredoxin oxidoreductase subunit alpha: HNY42_06710.
2. Pyruvate <=> Phosphoenolpyruvate. Reaction R00199 or R00206.
3. Phosphoenolpyruvate <=> Oxaloacetate. Reaction R00345.
4. Oxaloacetate <=> (S)-Malate. (S)-Malate + NAD+ <=> Oxaloacetate + NADH + H+ (R00342, EC 1.1.1.37). Catalysed by malate dehydrogenase: mdh (HNY42_12805).
5. (S)-Malate <=> Fumarate. (S)-Malate <=> Fumarate + H2O (R01082, EC 4.2.1.2). Catalysed by fumarate hydratase, class II: fumC (HNY42_10510).
6. Fumarate <=> Succinate. Quinone + Succinate <=> Hydroquinone + Fumarate (R02164, EC 1.3.5.1). Catalysed by succinate dehydrogenase flavoprotein subunit: sdhA (HNY42_12575); succinate dehydrogenase iron-sulfur subunit: sdhB (HNY42_12570); succinate dehydrogenase cytochrome b subunit: HNY42_12580.
7. Succinate <=> Succinyl-CoA. ATP + Succinate + CoA <=> ADP + Orthophosphate + Succinyl-CoA (R00405, EC 6.2.1.5). Catalysed by succinyl-CoA synthetase alpha subunit: sucD (HNY42_11245); succinyl-CoA synthetase beta subunit: sucC (HNY42_11250).
8. Succinyl-CoA <=> 2-Oxoglutarate. 2 Reduced ferredoxin + Succinyl-CoA + CO2 + 2 H+ <=> 2 Oxidized ferredoxin + 2-Oxoglutarate + CoA (R01197, EC 1.2.7.11, 1.2.7.3). Catalysed by 2-oxoglutarate/2-oxoacid ferredoxin oxidoreductase subunit alpha: HNY42_06710.
9. 2-Oxoglutarate <=> Isocitrate. Isocitrate + NADP+ <=> 2-Oxoglutarate + CO2 + NADPH + H+ (R00267, EC 1.1.1.42). Catalysed by isocitrate dehydrogenase: icd (HNY42_12810).
10. Isocitrate <=> cis-Aconitate. Isocitrate <=> cis-Aconitate + H2O (R01900, EC 4.2.1.3). Catalysed by aconitate hydratase A / 2-methylisocitrate dehydratase: acnA (HNY42_07285).
11. cis-Aconitate <=> Citrate. Citrate <=> cis-Aconitate + H2O (R01325, EC 4.2.1.3). Catalysed by aconitate hydratase A / 2-methylisocitrate dehydratase: acnA.
12. Citrate <=> (3S)-Citryl-CoA. Reaction R01322.
13. (3S)-Citryl-CoA <=> Oxaloacetate + Acetyl-CoA. Reaction R00354.

Reaction sequence 4 (genes listed for only part of it):
1. CO2 + D-Ribulose 1,5-bisphosphate <=> 3-Phospho-D-glycerate. Reaction R00024.
2. 3-Phospho-D-glycerate <=> 3-Phospho-D-glyceroyl phosphate. Reaction R01512.
3. 3-Phospho-D-glyceroyl phosphate <=> D-Glyceraldehyde 3-phosphate. D-Glyceraldehyde 3-phosphate + Orthophosphate + NAD+ <=> 3-Phospho-D-glyceroyl phosphate + NADH + H+ (R01061, EC 1.2.1.12). Catalysed by glyceraldehyde 3-phosphate dehydrogenase (phosphorylating): gap (HNY42_13765).
4. D-Glyceraldehyde 3-phosphate <=> Glycerone phosphate. Reaction R01015.
5. D-Glyceraldehyde 3-phosphate + Glycerone phosphate <=> D-Fructose 1,6-bisphosphate. Reaction R01068 (fba), as in step 4 of reaction sequence 1.
6. D-Fructose 1,6-bisphosphate <=> D-Fructose 6-phosphate. D-Fructose 1,6-bisphosphate + H2O <=> D-Fructose 6-phosphate + Orthophosphate (R00762, EC 3.1.3.11). Catalysed by fructose-1,6-bisphosphatase II: glpX (HNY42_13380), glpX (HNY42_15320).
7. D-Fructose 6-phosphate + D-Glyceraldehyde 3-phosphate <=> D-Erythrose 4-phosphate + D-Xylulose 5-phosphate. Reaction R01067 (tkt), as in step 1 of reaction sequence 2.
8. D-Erythrose 4-phosphate + Glycerone phosphate <=> Sedoheptulose 1,7-bisphosphate. Sedoheptulose 1,7-bisphosphate <=> Glycerone phosphate + D-Erythrose 4-phosphate (R01829, EC 4.1.2.13). Catalysed by fructose-bisphosphate aldolase, class II: fba.
9. From the product of step 7: D-Erythrose 4-phosphate + D-Fructose 6-phosphate <=> Sedoheptulose 7-phosphate + D-Glyceraldehyde 3-phosphate. Reaction R08575 (fsa), as in step 2 of reaction sequence 2.
10. From the product of step 8: Sedoheptulose 1,7-bisphosphate <=> Sedoheptulose 7-phosphate. Reaction R01845.
11. Sedoheptulose 7-phosphate + D-Glyceraldehyde 3-phosphate <=> D-Ribose 5-phosphate + D-Xylulose 5-phosphate. Reaction R01641 (tkt), as in step 3 of reaction sequence 2.
12. D-Ribose 5-phosphate <=> D-Ribulose 5-phosphate. Reaction R01056 (rpiA, rpiB), as in step 5 of reaction sequence 2.
13. From the product of step 11: D-Xylulose 5-phosphate <=> D-Ribulose 5-phosphate. Reaction R01529.
14. D-Ribulose 5-phosphate <=> D-Ribulose 1,5-bisphosphate. Reaction R01523.

Reaction sequence 5 (genes listed for only part of it):
1. beta-D-Glucose 6-phosphate <=> D-Glucono-1,5-lactone 6-phosphate. Reaction R02736 or R10907.
2. D-Glucono-1,5-lactone 6-phosphate <=> 6-Phospho-D-gluconate. Reaction R02035.
3. 6-Phospho-D-gluconate <=> D-Ribulose 5-phosphate. 6-Phospho-D-gluconate + NADP+ <=> D-Ribulose 5-phosphate + CO2 + NADPH + H+ (R01528, EC 1.1.1.44). Catalysed by 6-phosphogluconate dehydrogenase: gnd (HNY42_01015). Alternatively: 6-Phospho-D-gluconate + NAD+ <=> D-Ribulose 5-phosphate + CO2 + NADH + H+ (R10221, EC 1.1.1.343). Catalysed by 6-phosphogluconate dehydrogenase: gnd.
4. D-Ribulose 5-phosphate <=> D-Xylulose 5-phosphate. Reaction R01529.
5. From the product of step 3: D-Ribulose 5-phosphate <=> D-Ribose 5-phosphate. Reaction R01056 (rpiA, rpiB), as in step 5 of reaction sequence 2.
6. D-Ribose 5-phosphate + D-Xylulose 5-phosphate <=> Sedoheptulose 7-phosphate + D-Glyceraldehyde 3-phosphate. Reaction R01641 (tkt), as in step 3 of reaction sequence 2.
7. Sedoheptulose 7-phosphate + D-Glyceraldehyde 3-phosphate <=> D-Erythrose 4-phosphate + D-Fructose 6-phosphate. Reaction R08575 (fsa), as in step 2 of reaction sequence 2.
8. D-Erythrose 4-phosphate + D-Xylulose 5-phosphate <=> D-Fructose 6-phosphate + D-Glyceraldehyde 3-phosphate. Reaction R01067 (tkt), as in step 1 of reaction sequence 2.
9. D-Fructose 6-phosphate <=> alpha-D-Glucose 6-phosphate. Reaction R13199.
10. alpha-D-Glucose 6-phosphate <=> beta-D-Glucose 6-phosphate. Reaction R02739.

Further reactions:
  Acetyl-CoA <=> Malonyl-CoA. ATP + Acetyl-CoA + HCO3- <=> ADP + Orthophosphate + Malonyl-CoA (R00742, EC 6.4.1.2). Catalysed by acetyl-CoA carboxylase, biotin carboxylase subunit: accC (HNY42_06080); acetyl-CoA carboxylase biotin carboxyl carrier protein: accB (HNY42_06075).
  Propenoyl-CoA <=> Propanoyl-CoA. Propanoyl-CoA + NADP+ <=> Propenoyl-CoA + NADPH + H+ (R00919, EC 1.3.1.-). Catalysed by acrylyl-CoA reductase (NADPH): HNY42_00740.
  Acetoacetyl-CoA <=> Acetyl-CoA. 2 Acetyl-CoA <=> CoA + Acetoacetyl-CoA (R00238, EC 2.3.1.16). Catalysed by acetyl-CoA acyltransferase: HNY42_13510.
  Catechol <=> 2-Hydroxymuconate semialdehyde. Catechol + Oxygen <=> 2-Hydroxymuconate semialdehyde (R00816, EC 1.13.11.2). Catalysed by catechol 2,3-dioxygenase: HNY42_02890.
  Acetaldehyde <=> Acetyl-CoA. Acetaldehyde + CoA + NAD+ <=> Acetyl-CoA + NADH + H+ (R00228, EC 1.2.1.10). Catalysed by acetaldehyde dehydrogenase / alcohol dehydrogenase: adhE (HNY42_07800).
  4-Methylcatechol <=> 2-Hydroxy-5-methyl-cis,cis-muconic semialdehyde. 4-Methylcatechol + Oxygen <=> 2-Hydroxy-5-methyl-cis,cis-muconic semialdehyde (R05295, EC 1.13.11.2). Catalysed by catechol 2,3-dioxygenase: HNY42_02890.
  Oxaloacetate + Acetyl-CoA <=> Citrate. Citrate + CoA <=> Acetyl-CoA + H2O + Oxaloacetate (R00351, EC 2.3.3.5). Catalysed by 2-methylcitrate synthase: citZ (HNY42_12815).
  Isocitrate <=> Oxalosuccinate. Isocitrate + NADP+ <=> Oxalosuccinate + NADPH + H+ (R01899, EC 1.1.1.42). Catalysed by isocitrate dehydrogenase: icd.
  Oxalosuccinate <=> 2-Oxoglutarate. Oxalosuccinate <=> 2-Oxoglutarate + CO2 (R00268, EC 1.1.1.42). Catalysed by isocitrate dehydrogenase: icd.
  2-Oxoglutarate <=> L-Glutamate. L-Glutamate + NADP+ + H2O <=> 2-Oxoglutarate + Ammonia + NADPH + H+ (R00248, EC 1.4.1.13). Catalysed by glutamate synthase (NADPH) large chain: gltB (HNY42_10405).
  2-Phospho-D-glycerate <=> Phosphoenolpyruvate. 2-Phospho-D-glycerate <=> Phosphoenolpyruvate + H2O (R00658, EC 4.2.1.11). Catalysed by enolase 1/2/3: eno (HNY42_13745).
  Phenylacetyl-CoA <=> 2-(1,2-Epoxy-1,2-dihydrophenyl)acetyl-CoA. Phenylacetyl-CoA + Oxygen + NADPH + H+ <=> 2-(1,2-Epoxy-1,2-dihydrophenyl)acetyl-CoA + H2O + NADP+ (R09838, EC 1.14.13.149). Catalysed by ring-1,2-phenylacetyl-CoA epoxidase subunit PaaA: paaA (HNY42_03450); ring-1,2-phenylacetyl-CoA epoxidase subunit PaaB: paaH (HNY42_03455); ring-1,2-phenylacetyl-CoA epoxidase subunit PaaC: paaC (HNY42_03460); ring-1,2-phenylacetyl-CoA epoxidase subunit PaaD: paaJ (HNY42_03465).
  3-Oxoadipyl-CoA <=> Succinyl-CoA. Succinyl-CoA + Acetyl-CoA <=> CoA + 3-Oxoadipyl-CoA (R00829, EC 2.3.1.16). Catalysed by acetyl-CoA acyltransferase: HNY42_13510.
  Acetyl phosphate <=> Acetyl-CoA. Acetyl-CoA + Orthophosphate <=> CoA + Acetyl phosphate (R00230, EC 2.3.1.8). Catalysed by phosphate acetyltransferase: pta (HNY42_02580).
  Acetate <=> Acetyl-CoA. ATP + Acetate + CoA <=> AMP + Diphosphate + Acetyl-CoA (R00235, EC 6.2.1.1). Catalysed by acetyl-CoA synthetase: acsA (HNY42_12950).
  10-Formyltetrahydrofolate <=> 5,10-Methenyltetrahydrofolate. 5,10-Methenyltetrahydrofolate + H2O <=> 10-Formyltetrahydrofolate + H+ (R01655, EC 3.5.4.9). Catalysed by methylenetetrahydrofolate dehydrogenase (NADP+) / methenyltetrahydrofolate cyclohydrolase: folD (HNY42_06090).
  5,10-Methenyltetrahydrofolate <=> 5,10-Methylenetetrahydrofolate. 5,10-Methylenetetrahydrofolate + NADP+ <=> 5,10-Methenyltetrahydrofolate + NADPH (R01220, EC 1.5.1.5). Catalysed by methylenetetrahydrofolate dehydrogenase (NADP+) / methenyltetrahydrofolate cyclohydrolase: folD.
  (2R)-3-Sulfolactate <=> 3-Sulfopyruvate. (2R)-3-Sulfolactate + NAD+ <=> 3-Sulfopyruvate + NADH + H+ (R07136, EC 1.1.1.37). Catalysed by malate dehydrogenase: mdh.
  L-Ribulose 5-phosphate <=> D-Xylulose 5-phosphate (R05850, EC 5.1.3.4). Catalysed by L-ribulose-5-phosphate 4-epimerase: araD (HNY42_08035).
  Oxaloacetate <=> Phosphoenolpyruvate. ATP + Oxaloacetate <=> ADP + Phosphoenolpyruvate + CO2 (R00341, EC 4.1.1.49). Catalysed by phosphoenolpyruvate carboxykinase (ATP): pckA (HNY42_13180).
  (Z)-But-2-ene-1,2,3-tricarboxylate <=> (2S,3R)-3-Hydroxybutane-1,2,3-tricarboxylate. (2S,3R)-3-Hydroxybutane-1,2,3-tricarboxylate <=> (Z)-But-2-ene-1,2,3-tricarboxylate + H2O (R04425, EC 4.2.1.99). Catalysed by aconitate hydratase A / 2-methylisocitrate dehydratase: acnA.
  Acetaldehyde <=> Acetate. Acetaldehyde + NAD+ + H2O <=> Acetate + NADH + H+ (R00710, EC 1.2.1.3). Catalysed by aldehyde dehydrogenase (NAD+): HNY42_04465.
  Acetaldehyde <=> Acetate. Acetaldehyde + NADP+ + H2O <=> Acetate + NADPH + H+ (R00711, EC 1.2.1.-). Catalysed by aldehyde dehydrogenase: HNY42_10365.
  Pyruvate <=> Phosphoenolpyruvate. ATP + Pyruvate <=> ADP + Phosphoenolpyruvate (R00200, EC 2.7.1.40). Catalysed by pyruvate kinase: pyk (HNY42_12825).
  Pyruvate <=> Acetyl-CoA. Pyruvate + CoA + NAD+ <=> Acetyl-CoA + CO2 + NADH + H+ (R00209, EC 1.2.1.104). Catalysed by pyruvate dehydrogenase E1 component subunit alpha: pdhA (HNY42_11850); dihydrolipoyl dehydrogenase: HNY42_03415.
  Pyruvate <=> Acetyl-CoA. Acetyl-CoA + Formate <=> CoA + Pyruvate (R00212, EC 2.3.1.54). Catalysed by formate C-acetyltransferase: pflB (HNY42_04545).
  L-Glutamate <=> L-Glutamine. 2 L-Glutamate + NADP+ <=> L-Glutamine + 2-Oxoglutarate + NADPH + H+ (R00114, EC 1.4.1.13). Catalysed by glutamate synthase (NADPH) large chain: gltB.
  2-Oxoglutarate <=> Succinyl-CoA. 2-Oxoglutarate + CoA + NAD+ <=> Succinyl-CoA + CO2 + NADH + H+ (R08549, EC 1.2.1.105). Catalysed by dihydrolipoyl dehydrogenase: HNY42_03415; 2-oxoglutarate dehydrogenase E2 component (dihydrolipoamide succinyltransferase): odhB (HNY42_10310).
  5-Aminolevulinate <=> Porphobilinogen. 2 5-Aminolevulinate <=> Porphobilinogen + 2 H2O (R00036, EC 4.2.1.24). Catalysed by porphobilinogen synthase: hemB (HNY42_12460).
  Porphobilinogen <=> Hydroxymethylbilane. 4 Porphobilinogen + H2O <=> Hydroxymethylbilane + 4 Ammonia (R00084, EC 2.5.1.61). Catalysed by hydroxymethylbilane synthase: hemC (HNY42_12470).
  L-Serine <=> O-Acetyl-L-serine. L-Serine + Acetyl-CoA <=> O-Acetyl-L-serine + CoA (R00586, EC 2.3.1.30). Catalysed by serine O-acetyltransferase: cysE (HNY42_01845).
  Hydrogen sulfide + O-Acetyl-L-serine <=> Acetate + L-Cysteine. O-Acetyl-L-serine + Hydrogen sulfide <=> L-Cysteine + Acetate (R00897, EC 2.5.1.47). Catalysed by cysteine synthase: cysK (HNY42_01695).
  2-Phospho-D-glycerate <=> 3-Phospho-D-glycerate (R01518, EC 5.4.2.11). Catalysed by 2,3-bisphosphoglycerate-dependent phosphoglycerate mutase: HNY42_01050.
  2,3-Dihydroxytoluene <=> 2-Hydroxy-6-keto-2,4-heptadienoate. 2,3-Dihydroxytoluene + Oxygen <=> 2-Hydroxy-6-keto-2,4-heptadienoate (R04089, EC 1.13.11.2). Catalysed by catechol 2,3-dioxygenase: HNY42_02890.
  D-Gluconic acid <=> 6-Phospho-D-gluconate. ATP + D-Gluconic acid <=> ADP + 6-Phospho-D-gluconate (R01737, EC 2.7.1.12). Catalysed by gluconokinase: gntK (HNY42_01005).
  3-Oxopimeloyl-CoA <=> Glutaryl-CoA. 3-Oxopimeloyl-CoA + CoA <=> Glutaryl-CoA + Acetyl-CoA (R05586, EC 2.3.1.16). Catalysed by acetyl-CoA acyltransferase: HNY42_13510.
  Ammonia <=> L-Glutamine. ATP + L-Glutamate + Ammonia <=> ADP + Orthophosphate + L-Glutamine (R00253, EC 6.3.1.2). Catalysed by glutamine synthetase: glnA (HNY42_06975).
  Thiosulfate <=> Sulfite. Thiosulfate + Cyanide ion <=> Sulfite + Thiocyanate (R01931, EC 2.8.1.1). Catalysed by thiosulfate/3-mercaptopyruvate sulfurtransferase: HNY42_04950.
  D-Glucose 1-phosphate <=> UDP-glucose. UTP + D-Glucose 1-phosphate <=> Diphosphate + UDP-glucose (R00289, EC 2.7.7.9). Catalysed by UTP--glucose-1-phosphate uridylyltransferase: galU (HNY42_14710), galU (HNY42_14870).
  Ethanol <=> Acetaldehyde. Ethanol + NAD+ <=> Acetaldehyde + NADH + H+ (R00754, EC 1.1.1.1). Catalysed by acetaldehyde dehydrogenase / alcohol dehydrogenase: adhE.
  D-Fructose 1-phosphate <=> Glycerone phosphate. D-Fructose 1-phosphate <=> Glycerone phosphate + D-Glyceraldehyde (R02568, EC 4.1.2.13). Catalysed by fructose-bisphosphate aldolase, class II: fba.
  beta-D-Glucose <=> beta-D-Glucose 6-phosphate. ATP + beta-D-Glucose <=> ADP + beta-D-Glucose 6-phosphate (R01600, EC 2.7.1.2). Catalysed by glucokinase: HNY42_05940.
  alpha-D-Glucose <=> alpha-D-Glucose 6-phosphate. ATP + alpha-D-Glucose <=> ADP + alpha-D-Glucose 6-phosphate (R01786, EC 2.7.1.2). Catalysed by glucokinase: HNY42_05940.
  Butanal <=> Butanoyl-CoA. Butanal + CoA + NAD+ <=> Butanoyl-CoA + NADH + H+ (R01172, EC 1.2.1.10). Catalysed by acetaldehyde dehydrogenase / alcohol dehydrogenase: adhE.
  (S)-Lactate <=> Pyruvate. (S)-Lactate + NAD+ <=> Pyruvate + NADH + H+ (R00703, EC 1.1.1.27). Catalysed by L-lactate dehydrogenase: HNY42_05920.
  N-Succinyl-LL-2,6-diaminoheptanedioate <=> LL-2,6-Diaminoheptanedioate. N-Succinyl-LL-2,6-diaminoheptanedioate + H2O <=> Succinate + LL-2,6-Diaminoheptanedioate (R02734, EC 3.5.1.18). Catalysed by succinyl-diaminopimelate desuccinylase: HNY42_00950.
  meso-2,6-Diaminoheptanedioate <=> L-Lysine. meso-2,6-Diaminoheptanedioate <=> L-Lysine + CO2 (R00451, EC 4.1.1.20). Catalysed by diaminopimelate decarboxylase: lysA (HNY42_03965).
  D-Allose 6-phosphate <=> D-Allulose 6-phosphate (R09030, EC 5.3.1.6). Catalysed by ribose 5-phosphate isomerase B: rpiB.
  7-Methyl-3-oxo-6-octenoyl-CoA <=> 5-Methylhex-4-enoyl-CoA + Acetyl-CoA. 7-Methyl-3-oxo-6-octenoyl-CoA + CoA <=> 5-Methylhex-4-enoyl-CoA + Acetyl-CoA (R08091, EC 2.3.1.16). Catalysed by acetyl-CoA acyltransferase: HNY42_13510.
  5-Methyl-3-oxo-4-hexenoyl-CoA <=> 3-Methylcrotonyl-CoA. 5-Methyl-3-oxo-4-hexenoyl-CoA + CoA <=> 3-Methylcrotonyl-CoA + Acetyl-CoA (R08095, EC 2.3.1.16). Catalysed by acetyl-CoA acyltransferase: HNY42_13510.
  O-Phospho-L-serine <=> 3-Phosphonooxypyruvate. O-Phospho-L-serine + 2-Oxoglutarate <=> 3-Phosphonooxypyruvate + L-Glutamate (R04173, EC 2.6.1.52). Catalysed by phosphoserine aminotransferase: serC (HNY42_10230).
  2,3,4,5-Tetrahydrodipicolinate <=> N-Succinyl-2-L-amino-6-oxoheptanedioate. Succinyl-CoA + 2,3,4,5-Tetrahydrodipicolinate + H2O <=> CoA + N-Succinyl-2-L-amino-6-oxoheptanedioate (R04365, EC 2.3.1.117). Catalysed by 2,3,4,5-tetrahydropyridine-2,6-dicarboxylate N-succinyltransferase: dapD (HNY42_03950).
  3-Sulfocatechol <=> 2-Hydroxymuconate. 3-Sulfocatechol + Oxygen + H2O <=> 2-Hydroxymuconate + Sulfite (R07795, EC 1.13.11.2). Catalysed by catechol 2,3-dioxygenase: HNY42_02890.
  Chloroacetaldehyde <=> Chloroacetic acid. Chloroacetaldehyde + NAD+ + H2O <=> Chloroacetic acid + NADH + H+ (R05286, EC 1.2.1.3). Catalysed by aldehyde dehydrogenase (NAD+): HNY42_04465.
  trans-3-Chloro-2-propene-1-ol <=> trans-3-Chloroallyl aldehyde. trans-3-Chloro-2-propene-1-ol + NAD+ <=> trans-3-Chloroallyl aldehyde + NADH + H+ (R05233, EC 1.1.1.1). Catalysed by acetaldehyde dehydrogenase / alcohol dehydrogenase: adhE.
  trans-3-Chloroallyl aldehyde <=> trans-3-Chloroacrylic acid. trans-3-Chloroallyl aldehyde + H2O <=> trans-3-Chloroacrylic acid + 2 H+ (R05237, EC 1.2.1.3). Catalysed by aldehyde dehydrogenase (NAD+): HNY42_04465.
  cis-3-Chloro-2-propene-1-ol <=> cis-3-Chloroallyl aldehyde. cis-3-Chloro-2-propene-1-ol + NAD+ <=> cis-3-Chloroallyl aldehyde + NADH + H+ (R05234, EC 1.1.1.1). Catalysed by acetaldehyde dehydrogenase / alcohol dehydrogenase: adhE.
  cis-3-Chloroallyl aldehyde <=> cis-3-Chloroacrylic acid. cis-3-Chloroallyl aldehyde + H2O <=> cis-3-Chloroacrylic acid + 2 H+ (R05238, EC 1.2.1.3). Catalysed by aldehyde dehydrogenase (NAD+): HNY42_04465.
  3-Vinylcatechol <=> 2-Hydroxy-6-oxoocta-2,4,7-trienoate. 3-Vinylcatechol + Oxygen <=> 2-Hydroxy-6-oxoocta-2,4,7-trienoate (R05404, EC 1.13.11.2). Catalysed by catechol 2,3-dioxygenase: HNY42_02890.
  Benzoylacetyl-CoA <=> Benzoyl-CoA. Benzoylacetyl-CoA + CoA <=> Benzoyl-CoA + Acetyl-CoA (R05506, EC 2.3.1.16). Catalysed by acetyl-CoA acyltransferase: HNY42_13510.
  4-Chlorocatechol <=> 5-Chloro-2-hydroxymuconic semialdehyde. 4-Chlorocatechol + Oxygen <=> 5-Chloro-2-hydroxymuconic semialdehyde (R05406, EC 1.13.11.2). Catalysed by catechol 2,3-dioxygenase: HNY42_02890.
  1-Hydroxymethylnaphthalene <=> 1-Naphthaldehyde. 1-Hydroxymethylnaphthalene + NAD+ <=> 1-Naphthaldehyde + NADH + H+ (R06917, EC 1.1.1.1). Catalysed by acetaldehyde dehydrogenase / alcohol dehydrogenase: adhE.
  (2-Naphthyl)methanol <=> 2-Naphthaldehyde. (2-Naphthyl)methanol + NAD+ <=> 2-Naphthaldehyde + NADH + H+ (R06927, EC 1.1.1.1). Catalysed by acetaldehyde dehydrogenase / alcohol dehydrogenase: adhE.
  3,24-Dioxocholest-4-en-26-oyl-CoA <=> 3-Oxochol-4-en-24-oyl-CoA. 3,24-Dioxocholest-4-en-26-oyl-CoA + CoA <=> 3-Oxochol-4-en-24-oyl-CoA + Propanoyl-CoA (R13467, EC 2.3.1.16). Catalysed by acetyl-CoA acyltransferase: HNY42_13510.
  3,22-Dioxochol-4-en-24-oyl-CoA <=> 3-Oxopregnene-20-carboxyl-CoA. 3,22-Dioxochol-4-en-24-oyl-CoA + CoA <=> 3-Oxopregnene-20-carboxyl-CoA + Acetyl-CoA (R13471, EC 2.3.1.16). Catalysed by acetyl-CoA acyltransferase: HNY42_13510.
  3-[(3aS,4S,5R,7aS)-5-Hydroxy-7a-methyl-1-oxooctahydro-1H-inden-4-yl]-3-oxopropanoyl-CoA <=> (3aS,4S,5R,7aS)-5-Hydroxy-7a-methyl-1-oxooctahydro-1H-indene-4-carboxyl-CoA + Acetyl-CoA. 3-[(3aS,4S,5R,7aS)-5-Hydroxy-7a-methyl-1-oxooctahydro-1H-inden-4-yl]-3-oxopropanoyl-CoA + CoA <=> (3aS,4S,5R,7aS)-5-Hydroxy-7a-methyl-1-oxooctahydro-1H-indene-4-carboxyl-CoA + Acetyl-CoA (R13479, EC 2.3.1.16). Catalysed by acetyl-CoA acyltransferase: HNY42_13510.
  9-Carboxy-6-methyl-3,7-dioxononanoyl-CoA <=> 7-Carboxy-4-methyl-5-oxoheptanoyl-CoA. 9-Carboxy-6-methyl-3,7-dioxononanoyl-CoA + CoA <=> 7-Carboxy-4-methyl-5-oxoheptanoyl-CoA + Acetyl-CoA (R13483, EC 2.3.1.16). Catalysed by acetyl-CoA acyltransferase: HNY42_13510.

The pathway described above: Microbial metabolism in diverse environments - Exiguobacterium sp. Helios
KEGG pathway exh01120
Class: Pathway map

Modules complete in this genome:
  Formaldehyde assimilation, ribulose monophosphate pathway (M00345)
  Pentose phosphate pathway, non-oxidative phase, fructose-6P => ribose-5P (M00007)
  Phosphate acetyltransferase-acetate kinase pathway, acetyl-CoA => acetate (M00579)
  Pentose phosphate pathway, archaea, fructose-6P => ribose-5P (M00580)
